Thiamine metabolism in Bifidobacterium dentium
Subsystem of 1689.18 (emmamglass/Bacterial_Pathogens_GENRE_Database), a genome-scale metabolic model of Bifidobacterium dentium. It holds 10 reactions and 10 genes.
The model file names no subsystems; reactions are grouped by the subsystem or pathway that their identifiers have in BiGG, VMH, KEGG or MetaCyc, so a group may be only a fragment of its pathway.
The model names genes by KEGG entries, such as bde:BDP_1597. These are probably homologs, not this organism's own genes.

1. Hydroxyethylthiazole Kinase, EC 2.7.1.50
   4-Methyl-5--2-hydroxyethyl-thiazole + ATP <=> 4-Methyl-5--2-phosphoethyl-thiazole + ADP + H+  (cytosol)
   Genes: bde:BDP_1597

2. Tmp-Ppase, EC 2.5.1.3
   4-Amino-2-methyl-5-diphosphomethylpyrimidine + H+ + 4-Methyl-5--2-phosphoethyl-thiazole <=> Thiamine phosphate + PPi  (cytosol)
   Genes: tco:Theco_1139

3. Rxnqt-4191.D, EC 3.1.3.-, 3.1.3.100, 3.1.3.2
   H2O + Thiamine phosphate => Phosphate + H+ + Thiamin  (cytosol)
   Genes: psuu:Psuf_007680 or bde:BDP_2181

4. Thiamine Pyrophosphokinase, EC 2.7.6.2
   ATP + Thiamin <=> TPP + AMP + H+  (cytosol)
   Genes: bde:BDP_1513

5. Thiamin Diphosphate Phosphohydrolase, EC 3.6.1.15
   H2O + TPP <=> Phosphate + H+ + Thiamine phosphate  (cytosol)
   Genes: psuu:Psuf_007680

6. Thiamin Hydrolase, EC 3.5.99.2
   Toxopyrimidine + 4-Methyl-5--2-hydroxyethyl-thiazole => Thiamin + H2O  (cytosol)
   Genes: bde:BDP_2140 or bdn:BBDE_1279

7. rxn02485
   Toxopyrimidine => AIR  (cytosol)
   Genes: bdn:BBDE_1518

8. 1-Deoxy-D-Xylulose-5-Phosphate Synthase, EC 2.2.1.7
   Pyruvate + H+ + Glyceraldehyde3-phosphate => CO2 + 1-deoxy-D-xylulose5-phosphate  (cytosol)
   Genes: bde:BDP_0712

9. Hydroxymethylpyrimidine Kinase (Phosphorylating), EC 2.7.1.49
   ATP + Toxopyrimidine <=> ADP + H+ + 4-Amino-5-phosphomethyl-2-methylpyrimidine  (cytosol)
   Genes: bde:BDP_1599

10. Hydroxymethylpyrimidine Phosphokinase, EC 2.7.4.7
   4-Amino-5-phosphomethyl-2-methylpyrimidine + ATP <=> ADP + 4-Amino-2-methyl-5-diphosphomethylpyrimidine  (cytosol)
   Genes: bde:BDP_1599